Pathway: Nucleotide excision repair - Buchnera aphidicola TLW03 (Acyrthosiphon pisum)
KEGG pathway bup03420
Organism: Buchnera aphidicola TLW03 (Acyrthosiphon pisum) (Prokaryotes > Bacteria > Enterobacteria > Buchnera)
Genes are placed on KEGG's reference pathway by orthology. The organism may not use every step.
Class: Genetic Information Processing > Replication and repair

## Genes
- CWQ_01565: transcription-repair coupling factor [K03723; EC 5.6.2.4]
- CWQ_00345: DNA ligase (NAD+) [K01972; EC 6.5.1.2]
